Pyruvate metabolism in Plasmodium cynomolgi strain B
Subsystem of Plasmodium cynomolgi strain B_GCF_000321355.1.seed (wupeng1998/PEAR), a genome-scale metabolic model of Plasmodium cynomolgi strain B. It holds 5 reactions and 6 genes.
The model file names no subsystems; reactions are grouped by the subsystem or pathway that their identifiers have in BiGG, VMH, KEGG or MetaCyc, so a group may be only a fragment of its pathway.

1. (S)-Malate:(acceptor) oxidoreductase (rxn00935_c0), EC 1.1.5.4
   FAD + H+ + L-Malate <=> Oxaloacetate + FADH2  (cytosol)
   Genes: XP_004223330.1

2. phosphate:oxaloacetate carboxy-lyase (adding phosphate;phosphoenolpyruvate-forming) (rxn00251_c0), EC 4.1.1.31
   Phosphate + Oxaloacetate + H+ <=> H2O + CO2 + Phosphoenolpyruvate  (cytosol)
   Genes: XP_004224392.1

3. Acetyl phosphate phosphohydrolase (rxn00227_c0), EC 3.6.1.7
   H2O + Acetylphosphate => Phosphate + Acetate + H+  (cytosol)
   Genes: XP_004222339.1

4. (R)-S-Lactoylglutathione hydrolase (rxn01274_c0), EC 3.1.2.6
   H2O + (R)-S-Lactoylglutathione => GSH + H+ + D-Lactate  (cytosol)
   Genes: XP_004224215.1 or XP_004220859.1

5. (R)-S-Lactoylglutathione methylglyoxal-lyase (isomerizing) (rxn01834_c0), EC 4.4.1.5
   (R)-S-Lactoylglutathione <=> GSH + 2-Oxopropanal  (cytosol)
   Genes: XP_004222361.1

Genes: XP_004223330.1, XP_004224392.1, XP_004222339.1, XP_004224215.1, XP_004220859.1, XP_004222361.1